A KEGG organism pathway
Organism: Pseudomonas sichuanensis (Prokaryotes > Bacteria > other Gammaproteobacteria > Pseudomonas)
The steps and any description are KEGG's general ones. This genome's genes are matched to them by orthology.

Reaction sequence 1:
(1) Sulfate => Adenylyl sulfate. ATP + Sulfate <=> Diphosphate + Adenylyl sulfate (R00529, EC 2.7.7.4). Catalysed by bifunctional enzyme CysN/CysC: cysN (LOY51_04805); sulfate adenylyltransferase subunit 2: cysD (LOY51_04795).
(2) Adenylyl sulfate => 3'-Phosphoadenylyl sulfate. ATP + Adenylyl sulfate <=> ADP + 3'-Phosphoadenylyl sulfate (R00509, EC 2.7.1.25). Catalysed by bifunctional enzyme CysN/CysC: cysN.
(3) 3'-Phosphoadenylyl sulfate => Sulfite. Thioredoxin + 3'-Phosphoadenylyl sulfate <=> Thioredoxin disulfide + Sulfite + Adenosine 3',5'-bisphosphate (R02021, EC 1.8.4.8). Catalysed by phosphoadenosine phosphosulfate reductase: LOY51_09940.
(4) Sulfite => Hydrogen sulfide. Hydrogen sulfide + 3 NADP+ + 3 H2O <=> Sulfite + 3 NADPH + 3 H+ (R00858, EC 1.8.1.2). Catalysed by sulfite reductase (NADPH) flavoprotein alpha-component: LOY51_06860, LOY51_21950; sulfite reductase (NADPH) hemoprotein beta-component: LOY51_17020.

Further reactions:
Hydrogen sulfide => L-Cysteine. O-Acetyl-L-serine + Hydrogen sulfide <=> L-Cysteine + Acetate (R00897, EC 2.5.1.47). Catalysed by cysteine synthase: cysK (LOY51_07190).

This pathway is Sulfur cycle - Pseudomonas sichuanensis.
KEGG pathway psih01320
Class: Pathway map

Sulfur is one of the six most common chemical elements CHNOPS that constitute living organisms. This map shows a biogeochemical cycle of sulfur compounds and how different microorganisms are responsible for chemical transformations under different environments including atmospheric, hydrospheric and lithospheric environments. Details of chemical reactions and responsible enzymes are shown in map00920 for Sulfur metabolism. Here chemical transformations are represented by KEGG modules, including sulfur reduction from elemental sulfur to hydrogen sulfide by sulfur-reducing bacteria and archaea, sulfide oxidation from hydrogen sulfide to elemental sulfur by sulfur-oxidizing phototrophs, sulfur oxidataion from thiosulfate to sulfate by sulfur-oxidizing chemotrophs, dissimilatory sulfate reduction by sulfate-reducing bacteria and archaea, and assimilatory sulfate reduction by both prokaryotes and eukaryotes excluding animals.

Modules complete in this genome:
Cysteine biosynthesis, serine => cysteine (M00021)
Assimilatory sulfate reduction, sulfate => H2S (M00176)
